Organism: Mus musculus
Category: Metabolite Pathway / Metabolic
Propagated by homology from PW040108

Summary:
A triglyceride (TG, triacylglycerol, TAG, or triacylglyceride) is an ester derived from glycerol and three fatty acids. Triglycerides are the main constituents of body fat in humans and other animals, as well as vegetable fat. They are also present in the blood to enable the bidirectional transference of adipose fat and blood glucose from the liver, and are a major component of human skin oils. (Wikipedia) De novo biosynthesis of triglycerides is also known as the phosphatidic acid pathway, and it is mainly associated with the liver and adipose tissue. All membrane-localized enzymes are coloured dark green in the image. First, dihydroxyacetone phosphate (or glycerone phosphate) from glycolysis is used by the cytosolic enzyme glycerol-3-phosphate dehydrogenase [NAD(+)] to synthesize sn-glycerol 3-phosphate. Second, the mitochondrial outer membrane enzyme glycerol-3-phosphate acyltransferase esterifies an acyl-group to the sn-1 position of sn-glycerol 3-phosphate to form 1-acyl-sn-glycerol 3-phosphate (lysophosphatidic acid or LPA). The next three steps are localized to the endoplasmic reticulum membrane. The enzyme 1-acyl-sn-glycerol-3-phosphate acyltransferase converts LPA into phosphatidic acid (1,2-diacyl-sn-glycerol 3-phosphate) by esterifying an acyl-group to the sn-2 position of the glycerol backbone. Next, magnesium-dependent phosphatidate phosphatase catalyzes the conversion of phosphatidic acid into diacylglycerol. Last, the enzyme diacylglycerol O-acyltransferase synthesizes triacylglycerol from diacylglycerol and a fatty acyl-CoA.

Proteins:
Glycerol-3-phosphate dehydrogenase [NAD(+)], cytoplasmic (Gpd1, P13707); Glycerol-3-phosphate dehydrogenase [NAD(+)], cytoplasmic (Gpd1, Q5DTS5); Glycerol-3-phosphate acyltransferase; 1-acyl-sn-glycerol-3-phosphate acyltransferase

Genes in the diagram:
Gpam, Agpat1, Lpin1, Dgat1

Metabolites:
Anteisoheneicosanoyl-CoA; Anteisopentacosanoyl-CoA; Coenzyme A; DG(a-25:0/a-21:0/0:0); Dihydroxyacetone phosphate; Glycerol 3-phosphate; Hydrogen Ion; LysoPA(a-25:0/0:0); NAD; NADH; PA(a-25:0/a-21:0); Phosphate; TG(a-25:0/a-21:0/16:0); Water

Reactions among these elements:
1. Dihydroxyacetone phosphate + NADH => Glycerol 3-phosphate + NAD; catalyst: Glycerol-3-phosphate dehydrogenase [NAD(+)], cytoplasmic (Gpd1)
2. Anteisopentacosanoyl-CoA + Glycerol 3-phosphate => Coenzyme A + LysoPA(a-25:0/0:0); catalyst: Glycerol-3-phosphate acyltransferase (Gpam)
3. LysoPA(a-25:0/0:0) + Anteisoheneicosanoyl-CoA => Coenzyme A + PA(a-25:0/a-21:0); catalyst: 1-Acyl-sn-glycerol-3-phosphate acyltransferase
4. PA(a-25:0/a-21:0) + Water => DG(a-25:0/a-21:0/0:0) + Phosphate; catalyst: Phosphatidate phosphatase

References:
PMID 3027100, PMID 3755721, PMID 3015943, PMID 1721057, PMID 16682971, PMID 16141072, PMID 9299423, PMID 14656967, PMID 15367102, PMID 11792863, PMID 11138012, PMID 9789033

Pathway: De Novo Triacylglycerol Biosynthesis TG(a-25:0/a-21:0/16:0) (SMP0147017, PW148686)